# Microbial metabolism in diverse environments - Burkholderia orbicola (part 2 of 3)
KEGG pathway bcm01120
Organism: Burkholderia orbicola (Prokaryotes > Bacteria > Betaproteobacteria > Burkholderia)
Genes are placed on KEGG's reference pathway by orthology. The organism may not use every step.

Further reactions
- Glutaryl-CoA <=> Crotonoyl-CoA. Glutaryl-CoA + Electron-transferring flavoprotein <=> Crotonoyl-CoA + Reduced electron-transferring flavoprotein + CO2 (R02488, EC 1.3.8.6). Catalysed by glutaryl-CoA dehydrogenase: Bcenmc03_0782.
- L-Lysine <=> D-Lysine (R00460, EC 5.1.1.10). Catalysed by amino-acid racemase: Bcenmc03_2161.
- D-Lysine <=> 6-Amino-2-oxohexanoate (R13034). Catalysed by D-lysine oxidase: Bcenmc03_0822, Bcenmc03_5251.
- Delta1-Piperideine-2-carboxylate <=> L-Pipecolate. L-Pipecolate + NADP+ <=> Delta1-Piperideine-2-carboxylate + NADPH + H+ (R02203, EC 1.5.1.1, 1.5.1.21). Catalysed by delta1-piperideine-2-carboxylate reductase: Bcenmc03_3383; 1-piperideine-2-carboxylate/1-pyrroline-2-carboxylate reductase [NAD(P)H]: Bcenmc03_5997.
- L-2-Aminoadipate 6-semialdehyde <=> L-2-Aminoadipate (R13037). Catalysed by L-aminoadipate-semialdehyde dehydrogenase: Bcenmc03_4998.
- (R)-2-Hydroxyglutarate <=> 2-Oxoglutarate (R13036, EC 1.1.-.-). Catalysed by (R)-2-hydroxyglutarate dehydrogenase: Bcenmc03_6630.
- trans-Cinnamate <=> cis-3-(3-Carboxyethenyl)-3,5-cyclohexadiene-1,2-diol. trans-Cinnamate + Oxygen + NADH + H+ <=> cis-3-(3-Carboxyethenyl)-3,5-cyclohexadiene-1,2-diol + NAD+ (R06783, EC 1.14.12.19). Catalysed by 3-phenylpropionate/trans-cinnamate dioxygenase ferredoxin reductase component: Bcenmc03_2709, Bcenmc03_5601, Bcenmc03_6887; 3-phenylpropionate/trans-cinnamate dioxygenase ferredoxin component: Bcenmc03_2710, Bcenmc03_5589.
- trans-3-Hydroxycinnamate <=> trans-2,3-Dihydroxycinnamate. trans-3-Hydroxycinnamate + Oxygen + NADH + H+ <=> trans-2,3-Dihydroxycinnamate + H2O + NAD+ (R06787, EC 1.14.13.127). Catalysed by 3-(3-hydroxy-phenyl)propionate hydroxylase: Bcenmc03_0786, Bcenmc03_4404.
- Acetate <=> Acetyl-CoA. ATP + Acetate + CoA <=> AMP + Diphosphate + Acetyl-CoA (R00235, EC 6.2.1.1). Catalysed by acetyl-CoA synthetase: Bcenmc03_1298, Bcenmc03_2216, Bcenmc03_5151, Bcenmc03_5324, Bcenmc03_6706.
- 10-Formyltetrahydrofolate <=> 5,10-Methenyltetrahydrofolate. 5,10-Methenyltetrahydrofolate + H2O <=> 10-Formyltetrahydrofolate + H+ (R01655, EC 3.5.4.9). Catalysed by methylenetetrahydrofolate dehydrogenase (NADP+) / methenyltetrahydrofolate cyclohydrolase: Bcenmc03_2158.
- 5,10-Methenyltetrahydrofolate <=> 5,10-Methylenetetrahydrofolate. 5,10-Methylenetetrahydrofolate + NADP+ <=> 5,10-Methenyltetrahydrofolate + NADPH (R01220, EC 1.5.1.5). Catalysed by methylenetetrahydrofolate dehydrogenase (NADP+) / methenyltetrahydrofolate cyclohydrolase: Bcenmc03_2158.
- 5,10-Methylenetetrahydrofolate <=> 5-Methyltetrahydrofolate. 5-Methyltetrahydrofolate + NAD+ <=> 5,10-Methylenetetrahydrofolate + NADH + H+ (R07168, EC 1.5.1.54). Catalysed by methylenetetrahydrofolate reductase (NADH): Bcenmc03_0256.
- (2R)-3-Sulfolactate <=> 3-Sulfopyruvate. (2R)-3-Sulfolactate + NAD+ <=> 3-Sulfopyruvate + NADH + H+ (R07136, EC 1.1.1.37). Catalysed by malate dehydrogenase: Bcenmc03_3596.
- D-Galactonate <=> 2-Dehydro-3-deoxy-D-galactonate. D-Galactonate <=> 2-Dehydro-3-deoxy-D-galactonate + H2O (R03033, EC 4.2.1.6). Catalysed by galactonate dehydratase: Bcenmc03_2695.
- L-Aspartate <=> 4-Phospho-L-aspartate. ATP + L-Aspartate <=> ADP + 4-Phospho-L-aspartate (R00480, EC 2.7.2.4). Catalysed by aspartate kinase: Bcenmc03_2093.
- 4-Phospho-L-aspartate <=> L-Aspartate 4-semialdehyde. L-Aspartate 4-semialdehyde + Orthophosphate + NADP+ <=> 4-Phospho-L-aspartate + NADPH + H+ (R02291, EC 1.2.1.11). Catalysed by aspartate-semialdehyde dehydrogenase: Bcenmc03_3575.
- 2-Hydroxycyclohexane-1-carbonyl-CoA <=> 2-Oxocyclohexane-1-carbonyl-CoA. 2-Hydroxycyclohexane-1-carbonyl-CoA + NAD+ <=> 2-Oxocyclohexane-1-carbonyl-CoA + NADH + H+ (R05582, EC 1.1.1.-). Catalysed by 2-hydroxycyclohexanecarboxyl-CoA dehydrogenase: Bcenmc03_6840.
- 2-Oxocyclohexane-1-carbonyl-CoA <=> Pimeloyl-CoA. 2-Oxocyclohexane-1-carbonyl-CoA + H2O <=> Pimeloyl-CoA (R05592, EC 3.1.2.-). Catalysed by 2-ketocyclohexanecarboxyl-CoA hydrolase: Bcenmc03_6839.
- L-Ribulose 5-phosphate <=> D-Xylulose 5-phosphate (R05850, EC 5.1.3.4). Catalysed by L-ribulose-5-phosphate 4-epimerase: Bcenmc03_3994.
- 3-Oxopropanoate <=> Acetyl-CoA. 3-Oxopropanoate + CoA + NAD+ <=> Acetyl-CoA + CO2 + NADH + H+ (R00705, EC 1.2.1.18, 1.2.1.27). Catalysed by malonate-semialdehyde dehydrogenase (acetylating) / methylmalonate-semialdehyde dehydrogenase: Bcenmc03_1410, Bcenmc03_3203, Bcenmc03_3478, Bcenmc03_5325.
- 3-Oxopropanoate <=> Acetyl-CoA. 3-Oxopropanoate + CoA + NADP+ <=> Acetyl-CoA + CO2 + NADPH + H+ (R00706, EC 1.2.1.18). Catalysed by malonate-semialdehyde dehydrogenase (acetylating) / methylmalonate-semialdehyde dehydrogenase: Bcenmc03_1410, Bcenmc03_3203, Bcenmc03_3478, Bcenmc03_5325.
- (S)-Malate <=> Pyruvate + CO2. (S)-Malate + NADP+ <=> Pyruvate + CO2 + NADPH + H+ (R00216, EC 1.1.1.40). Catalysed by malate dehydrogenase (oxaloacetate-decarboxylating)(NADP+): Bcenmc03_0298, Bcenmc03_0599, Bcenmc03_4026.
- Nitrite <=> Ammonia. Ammonia + 3 NAD+ + 2 H2O <=> Nitrite + 3 NADH + 3 H+ (R00787, EC 1.7.1.15). Catalysed by nitrite reductase (NADH) large subunit: Bcenmc03_5797; nitrite reductase (NADH) small subunit: Bcenmc03_5798.
- Thiosulfate <=> Sulfate. Thiosulfate + 5 H2O + 8 Ferricytochrome c <=> 2 Sulfate + 8 Ferrocytochrome c + 10 H+ (R10151). Catalysed by sulfane dehydrogenase subunit SoxC: Bcenmc03_6198; S-disulfanyl-L-cysteine oxidoreductase SoxD: Bcenmc03_6197.
- Acetaldehyde <=> Acetate. Acetaldehyde + NAD+ + H2O <=> Acetate + NADH + H+ (R00710, EC 1.2.1.3). Catalysed by aldehyde dehydrogenase (NAD+): Bcenmc03_1771, Bcenmc03_2422, Bcenmc03_4086, Bcenmc03_5649, Bcenmc03_6269, Bcenmc03_6577.
- Acetaldehyde <=> Acetate. Acetaldehyde + NADP+ + H2O <=> Acetate + NADPH + H+ (R00711, EC 1.2.1.-). Catalysed by aldehyde dehydrogenase: Bcenmc03_0148.
- Glycolate <=> Glyoxylate. Glycolate + NADP+ <=> Glyoxylate + NADPH + H+ (R00465, EC 1.1.1.79). Catalysed by glyoxylate/hydroxypyruvate/2-ketogluconate reductase: Bcenmc03_1062, Bcenmc03_1744; glyoxylate/hydroxypyruvate reductase: Bcenmc03_2979, Bcenmc03_6281.
- Glycolate <=> Glyoxylate. Glycolate + Oxygen <=> Glyoxylate + Hydrogen peroxide (R00475, EC 1.1.3.15). Catalysed by glycolate dehydrogenase FAD-linked subunit: Bcenmc03_0702; glycolate dehydrogenase FAD-binding subunit: Bcenmc03_0701; glycolate dehydrogenase iron-sulfur subunit: Bcenmc03_0700.
- Glycolate <=> Glyoxylate. Glycolate + Acceptor <=> Glyoxylate + Reduced acceptor (R00476, EC 1.1.99.14). Catalysed by glycolate dehydrogenase FAD-linked subunit: Bcenmc03_0702; glycolate dehydrogenase FAD-binding subunit: Bcenmc03_0701; glycolate dehydrogenase iron-sulfur subunit: Bcenmc03_0700.
- Glycolate <=> Glyoxylate. Glycolate + NAD+ <=> Glyoxylate + NADH + H+ (R00717, EC 1.1.1.29). Catalysed by glycerate dehydrogenase: Bcenmc03_1662.
- Succinate <=> Succinyl-CoA. Succinyl-CoA + Acetate <=> Acetyl-CoA + Succinate (R10343, EC 2.8.3.18). Catalysed by succinyl-CoA:acetate CoA-transferase: Bcenmc03_3393.
- Fumarate + Acetoacetate <=> 4-Fumarylacetoacetate. Acetoacetate + Fumarate <=> 4-Fumarylacetoacetate + H2O (R01364, EC 3.7.1.2). Catalysed by fumarylacetoacetase: Bcenmc03_0790; fumarylacetoacetate (FAA) hydrolase: Bcenmc03_2927.
- (S)-Malate <=> Glyoxylate. (S)-Malate + CoA <=> Acetyl-CoA + H2O + Glyoxylate (R00472, EC 2.3.3.9). Catalysed by malate synthase: Bcenmc03_2071, Bcenmc03_4566.
- Pyruvate <=> Phosphoenolpyruvate. ATP + Pyruvate <=> ADP + Phosphoenolpyruvate (R00200, EC 2.7.1.40). Catalysed by pyruvate kinase: Bcenmc03_2656.
- Phosphoenolpyruvate <=> 3-Phosphonopyruvate (R00661, EC 5.4.2.9). Catalysed by phosphoenolpyruvate phosphomutase: Bcenmc03_3398.
- 3-Phosphonopyruvate <=> Phosphonoacetaldehyde. 3-Phosphonopyruvate <=> Phosphonoacetaldehyde + CO2 (R04053, EC 4.1.1.82). Catalysed by phosphonopyruvate decarboxylase: Bcenmc03_3399.
- Phosphonoacetaldehyde <=> Phosphonoacetate. Phosphonoacetaldehyde + NAD+ + H2O <=> Phosphonoacetate + NADH + H+ (R04251, EC 1.2.1.-). Catalysed by phosphonoacetaldehyde dehydrogenase: Bcenmc03_3157, Bcenmc03_4973.
- Phosphonoacetate <=> Acetate. Phosphonoacetate + H2O <=> Acetate + Orthophosphate (R00318, EC 3.11.1.2). Catalysed by phosphonoacetate hydrolase: Bcenmc03_3158, Bcenmc03_4972.
- Pyruvate <=> Acetyl-CoA. Pyruvate + CoA + NAD+ <=> Acetyl-CoA + CO2 + NADH + H+ (R00209, EC 1.2.1.104). Catalysed by pyruvate dehydrogenase E1 component: Bcenmc03_2155; dihydrolipoyl dehydrogenase: Bcenmc03_1219, Bcenmc03_1486, Bcenmc03_2153; pyruvate dehydrogenase E2 component (dihydrolipoyllysine-residue acetyltransferase): Bcenmc03_1861, Bcenmc03_2154, Bcenmc03_6877.
- Pyruvate + Succinate semialdehyde <=> 2,4-Dihydroxyhept-2-enedioate. Succinate semialdehyde + Pyruvate <=> 2,4-Dihydroxyhept-2-enedioate (R01647, EC 4.1.2.52). Catalysed by 4-hydroxy-2-oxoheptanedioate aldolase: Bcenmc03_3280.
- Succinate semialdehyde <=> Succinate. Succinate semialdehyde + NAD+ + H2O <=> Succinate + NADH + H+ (R00713, EC 1.2.1.16). Catalysed by succinate-semialdehyde dehydrogenase / glutarate-semialdehyde dehydrogenase: Bcenmc03_4908, Bcenmc03_5948, Bcenmc03_6284.
- Succinate semialdehyde <=> Succinate. Succinate semialdehyde + NADP+ + H2O <=> Succinate + NADPH + H+ (R00714, EC 1.2.1.16, 1.2.1.79). Catalysed by succinate-semialdehyde dehydrogenase / glutarate-semialdehyde dehydrogenase: Bcenmc03_4908, Bcenmc03_5948, Bcenmc03_6284.
- (S)-3-Hydroxybutanoyl-CoA <=> Acetoacetyl-CoA. (S)-3-Hydroxybutanoyl-CoA + NADP+ <=> Acetoacetyl-CoA + NADPH + H+ (R01976, EC 1.1.1.157). Catalysed by 3-hydroxybutyryl-CoA dehydrogenase: Bcenmc03_3893, Bcenmc03_5774, Bcenmc03_6769.
- 4-Methylcatechol <=> 3-Methyl-cis,cis-hexadienedioate. 4-Methylcatechol + Oxygen <=> 3-Methyl-cis,cis-hexadienedioate (R05299, EC 1.13.11.1). Catalysed by catechol 1,2-dioxygenase: Bcenmc03_3754, Bcenmc03_6130.
- 3-Methyl-cis,cis-hexadienedioate <=> 3-Methylmuconolactone (R09229, EC 5.5.1.1). Catalysed by muconate cycloisomerase: Bcenmc03_3753.
- Oxaloacetate <=> Phosphoenolpyruvate. GTP + Oxaloacetate <=> GDP + Phosphoenolpyruvate + CO2 (R00431, EC 4.1.1.32). Catalysed by phosphoenolpyruvate carboxykinase (GTP): Bcenmc03_5861.
- Oxaloacetate <=> Phosphoenolpyruvate. ITP + Oxaloacetate <=> IDP + Phosphoenolpyruvate + CO2 (R00726, EC 4.1.1.32). Catalysed by phosphoenolpyruvate carboxykinase (GTP): Bcenmc03_5861.
- L-Glutamate <=> L-Glutamine. 2 L-Glutamate + NADP+ <=> L-Glutamine + 2-Oxoglutarate + NADPH + H+ (R00114, EC 1.4.1.13). Catalysed by glutamate synthase (NADPH) large chain: Bcenmc03_0381; glutamate synthase (NADPH) small chain: Bcenmc03_0382.
- L-Glutamate <=> 2-Oxoglutarate. L-Glutamate + NAD+ + H2O <=> 2-Oxoglutarate + Ammonia + NADH + H+ (R00243, EC 1.4.1.2, 1.4.1.3). Catalysed by glutamate dehydrogenase (NAD(P)+): Bcenmc03_0635; glutamate dehydrogenase: Bcenmc03_5617.
- 2-Oxoglutarate <=> Succinyl-CoA. 2-Oxoglutarate + CoA + NAD+ <=> Succinyl-CoA + CO2 + NADH + H+ (R08549, EC 1.2.1.105). Catalysed by 2-oxoglutarate dehydrogenase E1 component: Bcenmc03_1484; dihydrolipoyl dehydrogenase: Bcenmc03_1219, Bcenmc03_1486, Bcenmc03_2153; 2-oxoglutarate dehydrogenase E2 component (dihydrolipoamide succinyltransferase): Bcenmc03_1485.
- 4-Aminobutanoate <=> Succinate semialdehyde. 4-Aminobutanoate + 2-Oxoglutarate <=> Succinate semialdehyde + L-Glutamate (R01648, EC 2.6.1.19). Catalysed by 4-aminobutyrate aminotransferase: Bcenmc03_4909.
- L-Glutamate <=> L-Glutamyl-tRNA(Glu). tRNA(Glu) + L-Glutamate + ATP <=> L-Glutamyl-tRNA(Glu) + Diphosphate + AMP (R05578, EC 6.1.1.17). Catalysed by glutamyl-tRNA synthetase: Bcenmc03_2075.
- L-Glutamyl-tRNA(Glu) <=> (S)-4-Amino-5-oxopentanoate. L-Glutamyl-tRNA(Glu) + NADPH + H+ <=> (S)-4-Amino-5-oxopentanoate + tRNA(Glu) + NADP+ (R04109, EC 1.2.1.70). Catalysed by glutamyl-tRNA reductase: Bcenmc03_0483.
- (S)-4-Amino-5-oxopentanoate <=> 5-Aminolevulinate. 5-Aminolevulinate <=> (S)-4-Amino-5-oxopentanoate (R02272, EC 5.4.3.8). Catalysed by glutamate-1-semialdehyde 2,1-aminomutase: Bcenmc03_0923, Bcenmc03_6418.
- 5-Aminolevulinate <=> Porphobilinogen. 2 5-Aminolevulinate <=> Porphobilinogen + 2 H2O (R00036, EC 4.2.1.24). Catalysed by porphobilinogen synthase: Bcenmc03_0357.
- Porphobilinogen <=> Hydroxymethylbilane. 4 Porphobilinogen + H2O <=> Hydroxymethylbilane + 4 Ammonia (R00084, EC 2.5.1.61). Catalysed by hydroxymethylbilane synthase: Bcenmc03_2429.
- Hydroxymethylbilane <=> Uroporphyrinogen III. Hydroxymethylbilane <=> Uroporphyrinogen III + H2O (R03165, EC 4.2.1.75). Catalysed by uroporphyrinogen III methyltransferase / synthase: Bcenmc03_2428.
- Uroporphyrinogen III <=> Precorrin 2. 2 S-Adenosyl-L-methionine + Uroporphyrinogen III <=> 2 S-Adenosyl-L-homocysteine + Precorrin 2 (R03194, EC 2.1.1.107). Catalysed by uroporphyrin-III C-methyltransferase: Bcenmc03_1628, Bcenmc03_2475, Bcenmc03_5795; uroporphyrinogen III methyltransferase / synthase: Bcenmc03_2428.
- Isocitrate <=> Glyoxylate. Isocitrate <=> Succinate + Glyoxylate (R00479, EC 4.1.3.1). Catalysed by isocitrate/methylisocitrate lyase: Bcenmc03_2067, Bcenmc03_5860.
- 3-Phospho-D-glycerate <=> 3-Phosphonooxypyruvate. 3-Phospho-D-glycerate + NAD+ <=> 3-Phosphonooxypyruvate + NADH + H+ (R01513, EC 1.1.1.95). Catalysed by D-3-phosphoglycerate dehydrogenase / 2-oxoglutarate reductase: Bcenmc03_3148, Bcenmc03_4873, Bcenmc03_5771.
- D-Glyceraldehyde 3-phosphate <=> 3-Phospho-D-glycerate. D-Glyceraldehyde 3-phosphate + NADP+ + H2O <=> 3-Phospho-D-glycerate + NADPH + H+ (R01058, EC 1.2.1.9). Catalysed by glyceraldehyde-3-phosphate dehydrogenase (NADP+): Bcenmc03_4059.
- Glycerone phosphate <=> Methylglyoxal. Glycerone phosphate <=> Methylglyoxal + Orthophosphate (R01016, EC 4.2.3.3). Catalysed by methylglyoxal synthase: Bcenmc03_2314.
- D-Ribose 5-phosphate <=> 5-Phospho-alpha-D-ribose 1-diphosphate. ATP + D-Ribose 5-phosphate <=> AMP + 5-Phospho-alpha-D-ribose 1-diphosphate (R01049, EC 2.7.6.1). Catalysed by ribose-phosphate pyrophosphokinase: Bcenmc03_2813.
- N6-Hydroxy-L-lysine <=> N6-Acetyl-N6-hydroxy-L-lysine. Acetyl-CoA + N6-Hydroxy-L-lysine <=> CoA + N6-Acetyl-N6-hydroxy-L-lysine (R03168, EC 2.3.1.102). Catalysed by acetyl CoA:N6-hydroxylysine acetyl transferase: Bcenmc03_1617, Bcenmc03_1621.
- D-Lysine <=> 6-Amino-2-oxohexanoate. D-Lysine + 2-Oxo acid <=> 6-Amino-2-oxohexanoate + D-Amino acid (R02851, EC 2.6.1.21). Catalysed by D-alanine transaminase: Bcenmc03_2902.
- Delta1-Piperideine-2-carboxylate <=> L-Pipecolate. L-Pipecolate + NAD+ <=> Delta1-Piperideine-2-carboxylate + NADH + H+ (R02201, EC 1.5.1.1). Catalysed by 1-piperideine-2-carboxylate/1-pyrroline-2-carboxylate reductase [NAD(P)H]: Bcenmc03_5997.
- L-Serine <=> O-Acetyl-L-serine. L-Serine + Acetyl-CoA <=> O-Acetyl-L-serine + CoA (R00586, EC 2.3.1.30). Catalysed by serine O-acetyltransferase: Bcenmc03_2102, Bcenmc03_4004, Bcenmc03_4482.
- Hydrogen sulfide + O-Acetyl-L-serine <=> Acetate + L-Cysteine. O-Acetyl-L-serine + Hydrogen sulfide <=> L-Cysteine + Acetate (R00897, EC 2.5.1.47). Catalysed by cysteine synthase: Bcenmc03_6411.
- L-Serine <=> 5,10-Methylenetetrahydromethanopterin. L-Serine + 5,6,7,8-Tetrahydromethanopterin <=> 5,10-Methylenetetrahydromethanopterin + Glycine + H2O (R09099, EC 2.1.2.1). Catalysed by glycine hydroxymethyltransferase: Bcenmc03_0775, Bcenmc03_5200.
- 2-Phospho-D-glycerate <=> 3-Phospho-D-glycerate (R01518, EC 5.4.2.11). Catalysed by 2,3-bisphosphoglycerate-dependent phosphoglycerate mutase: Bcenmc03_2868; 2,3-bisphosphoglycerate-dependent phosphoglycerate mutase: Bcenmc03_0652.
- alpha-D-Glucose 6-phosphate <=> beta-D-Fructose 6-phosphate (R02740, EC 5.3.1.9). Catalysed by glucose-6-phosphate isomerase: Bcenmc03_1940.
- Toluate <=> cis-1,2-Dihydroxy-4-methylcyclohexa-3,5-diene-1-carboxylate. Toluate + Oxygen + NADPH + H+ <=> cis-1,2-Dihydroxy-4-methylcyclohexa-3,5-diene-1-carboxylate + NADP+ (R05291, EC 1.14.12.-). Catalysed by benzoate/toluate 1,2-dioxygenase subunit alpha: Bcenmc03_6131; benzoate/toluate 1,2-dioxygenase subunit beta: Bcenmc03_6132; benzoate/toluate 1,2-dioxygenase reductase component: Bcenmc03_6133.
- cis-1,2-Dihydroxy-4-methylcyclohexa-3,5-diene-1-carboxylate <=> 4-Methylcatechol. cis-1,2-Dihydroxy-4-methylcyclohexa-3,5-diene-1-carboxylate + NADP+ <=> 4-Methylcatechol + CO2 + NADPH + H+ (R05293, EC 1.3.1.67). Catalysed by dihydroxycyclohexadiene carboxylate dehydrogenase: Bcenmc03_6134.
- Homogentisate <=> 4-Maleylacetoacetate. Homogentisate + Oxygen <=> 4-Maleylacetoacetate (R02519, EC 1.13.11.5). Catalysed by homogentisate 1,2-dioxygenase: Bcenmc03_0789.
- 4-Maleylacetoacetate <=> 4-Fumarylacetoacetate (R03181, EC 5.2.1.2). Catalysed by maleylacetoacetate isomerase: Bcenmc03_2821, Bcenmc03_3372.
- Benzene-1,2,4-triol <=> 2-Maleylacetate. Benzene-1,2,4-triol + Oxygen <=> 2-Maleylacetate (R03891, EC 1.13.11.37). Catalysed by hydroxyquinol 1,2-dioxygenase: Bcenmc03_1327.
- Benzene-1,2,4-triol <=> 3-Hydroxy-cis,cis-muconate. Benzene-1,2,4-triol + Oxygen <=> 3-Hydroxy-cis,cis-muconate (R04061, EC 1.13.11.37). Catalysed by hydroxyquinol 1,2-dioxygenase: Bcenmc03_1327.
- 2,5-Dihydroxybenzoate <=> Maleylpyruvate. 2,5-Dihydroxybenzoate + Oxygen <=> Maleylpyruvate (R02656, EC 1.13.11.4). Catalysed by gentisate 1,2-dioxygenase: Bcenmc03_3374.
- 3-Fumarylpyruvate <=> Fumarate + Pyruvate. 3-Fumarylpyruvate + H2O <=> Fumarate + Pyruvate (R01085, EC 3.7.1.20, 3.7.1.5). Catalysed by acylpyruvate hydrolase: Bcenmc03_4430; fumarylpyruvate hydrolase: Bcenmc03_3373, Bcenmc03_5790.
- 4-Hydroxybenzoate <=> Phenol. 4-Hydroxybenzoate <=> Phenol + CO2 (R01238, EC 4.1.1.61). Catalysed by flavin prenyltransferase: Bcenmc03_0479.
- 3,4-Dihydroxybenzoate <=> 3-Carboxy-cis,cis-muconate. 3,4-Dihydroxybenzoate + Oxygen <=> 3-Carboxy-cis,cis-muconate (R01631, EC 1.13.11.3). Catalysed by protocatechuate 3,4-dioxygenase, alpha subunit: Bcenmc03_3346; protocatechuate 3,4-dioxygenase, beta subunit: Bcenmc03_3345.
- Formate <=> CO2. Formate + NAD+ <=> H+ + CO2 + NADH (R00519, EC 1.17.1.9). Catalysed by formate dehydrogenase: Bcenmc03_6021; formate dehydrogenase major subunit: Bcenmc03_0990, Bcenmc03_3544, Bcenmc03_3545; formate dehydrogenase iron-sulfur subunit: Bcenmc03_0991, Bcenmc03_3543; formate dehydrogenase subunit delta: Bcenmc03_0989; formate dehydrogenase subunit gamma: Bcenmc03_0992, Bcenmc03_3542.
- 4-Hydroxybenzoate <=> 3,4-Dihydroxybenzoate. 4-Hydroxybenzoate + Oxygen + NADPH + H+ <=> 3,4-Dihydroxybenzoate + NADP+ + H2O (R01298, EC 1.14.13.2). Catalysed by p-hydroxybenzoate 3-monooxygenase: Bcenmc03_4478.
- 3-Hydroxybenzoate <=> 2,5-Dihydroxybenzoate. 3-Hydroxybenzoate + Oxygen + NADH + H+ <=> 2,5-Dihydroxybenzoate + NAD+ + H2O (R02589, EC 1.14.13.24). Catalysed by 3-hydroxybenzoate 6-monooxygenase: Bcenmc03_3371.
- Benzoate <=> (1R,6S)-1,6-Dihydroxycyclohexa-2,4-diene-1-carboxylate. Benzoate + NADPH + H+ + Oxygen <=> (1R,6S)-1,6-Dihydroxycyclohexa-2,4-diene-1-carboxylate + NADP+ (R05622, EC 1.14.12.10). Catalysed by benzoate/toluate 1,2-dioxygenase subunit alpha: Bcenmc03_6131; benzoate/toluate 1,2-dioxygenase subunit beta: Bcenmc03_6132; benzoate/toluate 1,2-dioxygenase reductase component: Bcenmc03_6133.
- Methylamine <=> Formaldehyde. Methylamine + H2O + 2 Amicyanin <=> Formaldehyde + Ammonia + 2 Reduced amicyanin + 2 H+ (R00606, EC 1.4.9.1). Catalysed by methylamine dehydrogenase light chain: Bcenmc03_5225; methylamine dehydrogenase heavy chain: Bcenmc03_5222.
- Formaldehyde <=> Formate. Formaldehyde + NAD+ + H2O <=> Formate + NADH + H+ (R00604, EC 1.2.1.46). Catalysed by glutathione-independent formaldehyde dehydrogenase: Bcenmc03_5192.
- S-(Hydroxymethyl)glutathione <=> S-Formylglutathione. S-(Hydroxymethyl)glutathione + NAD+ <=> S-Formylglutathione + NADH + H+ (R06983, EC 1.1.1.284). Catalysed by S-(hydroxymethyl)glutathione dehydrogenase / alcohol dehydrogenase: Bcenmc03_2628.
- S-Formylglutathione <=> Formate. S-Formylglutathione + H2O <=> Formate + Glutathione (R00527, EC 3.1.2.12). Catalysed by S-formylglutathione hydrolase: Bcenmc03_2627.
- 3-Hydroxybenzaldehyde <=> 3-Hydroxybenzoate. 3-Hydroxybenzaldehyde + NAD+ + H2O <=> 3-Hydroxybenzoate + NADH + H+ (R07667, EC 1.2.1.28). Catalysed by benzaldehyde dehydrogenase (NAD): Bcenmc03_2606, Bcenmc03_6120.
- 4-Hydroxybenzaldehyde <=> 4-Hydroxybenzoate. 4-Hydroxybenzaldehyde + NAD+ + H2O <=> 4-Hydroxybenzoate + NADH + H+ (R01293, EC 1.2.1.28). Catalysed by benzaldehyde dehydrogenase (NAD): Bcenmc03_2606, Bcenmc03_6120.
- D-Gluconic acid <=> 6-Phospho-D-gluconate. ATP + D-Gluconic acid <=> ADP + 6-Phospho-D-gluconate (R01737, EC 2.7.1.12). Catalysed by gluconokinase: Bcenmc03_0630.
- D-Gluconic acid <=> 2-Keto-D-gluconic acid. D-Gluconic acid + NADP+ <=> 2-Keto-D-gluconic acid + NADPH + H+ (R01739, EC 1.1.1.215). Catalysed by glyoxylate/hydroxypyruvate/2-ketogluconate reductase: Bcenmc03_1062, Bcenmc03_1744.
- D-Gluconic acid <=> 2-Keto-D-gluconic acid. D-Gluconic acid + FAD <=> 2-Keto-D-gluconic acid + FADH2 (R01741, EC 1.1.99.3). Catalysed by gluconate 2-dehydrogenase alpha chain: Bcenmc03_3293; gluconate 2-dehydrogenase gamma chain: Bcenmc03_3294.
- L-Aspartate 4-semialdehyde <=> (2S,4S)-4-Hydroxy-2,3,4,5-tetrahydrodipicolinate. L-Aspartate 4-semialdehyde + Pyruvate <=> (2S,4S)-4-Hydroxy-2,3,4,5-tetrahydrodipicolinate + H2O (R10147, EC 4.3.3.7). Catalysed by 4-hydroxy-tetrahydrodipicolinate synthase: Bcenmc03_2113, Bcenmc03_2967, Bcenmc03_4615, Bcenmc03_6215, Bcenmc03_6606, Bcenmc03_6740, Bcenmc03_6951.
- 5-Hydroxyectoine <=> (2S,3S)-2-Acetamido-3-hydroxy-4-aminobutyrate. 5-Hydroxyectoine + H2O <=> (2S,3S)-2-Acetamido-3-hydroxy-4-aminobutyrate (R13638, EC 3.5.4.44). Catalysed by ectoine hydrolase: Bcenmc03_6648.
- (2S,3S)-2-Acetamido-3-hydroxy-4-aminobutyrate <=> 4-Amino-L-allothreonine. (2S,3S)-2-Acetamido-3-hydroxy-4-aminobutyrate + H2O <=> 4-Amino-L-allothreonine + Acetate (R13639, EC 3.5.1.125). Catalysed by N2-acetyl-L-2,4-diaminobutanoate deacetylase: Bcenmc03_6647.
- 2-Oxohept-3-enedioate <=> 2,4-Dihydroxyhept-2-enedioate. 2-Oxohept-3-enedioate + H2O <=> 2,4-Dihydroxyhept-2-enedioate (R04132, EC 4.2.1.-). Catalysed by 2-oxo-hept-3-ene-1,7-dioate hydratase: Bcenmc03_3281.
- Pimeloyl-CoA <=> 6-Carboxyhex-2-enoyl-CoA. Pimeloyl-CoA + NAD+ <=> 6-Carboxyhex-2-enoyl-CoA + NADH + H+ (R05311, EC 1.3.1.62). Catalysed by pimeloyl-CoA dehydrogenase large subunit: Bcenmc03_2256, Bcenmc03_6851; pimeloyl-CoA dehydrogenase small subunit: Bcenmc03_2255, Bcenmc03_6852.
- 3-Hydroxypimeloyl-CoA <=> 3-Oxopimeloyl-CoA. 3-Hydroxypimeloyl-CoA + NAD+ <=> 3-Oxopimeloyl-CoA + NADH + H+ (R05305, EC 1.1.1.35). Catalysed by 3-hydroxyacyl-CoA dehydrogenase: Bcenmc03_1929, Bcenmc03_2747, Bcenmc03_2890.
- 3-Oxopimeloyl-CoA <=> Glutaryl-CoA. 3-Oxopimeloyl-CoA + CoA <=> Glutaryl-CoA + Acetyl-CoA (R05586, EC 2.3.1.16). Catalysed by acetyl-CoA acyltransferase: Bcenmc03_1927, Bcenmc03_2746.
- Xanthine <=> Urate. Xanthine + NAD+ + H2O <=> Urate + NADH + H+ (R02103, EC 1.17.1.4). Catalysed by xanthine dehydrogenase YagR molybdenum-binding subunit: Bcenmc03_2974; xanthine dehydrogenase YagS FAD-binding subunit: Bcenmc03_2975; xanthine dehydrogenase small subunit: Bcenmc03_0804; xanthine dehydrogenase large subunit: Bcenmc03_0805; xanthine dehydrogenase YagT iron-sulfur-binding subunit: Bcenmc03_2976.
- 5-Hydroxyisourate <=> 5-Hydroxy-2-oxo-4-ureido-2,5-dihydro-1H-imidazole-5-carboxylate. 5-Hydroxyisourate + H2O <=> 5-Hydroxy-2-oxo-4-ureido-2,5-dihydro-1H-imidazole-5-carboxylate (R06601, EC 3.5.2.17). Catalysed by 5-hydroxyisourate hydrolase: Bcenmc03_1981.
- (S)-Allantoin <=> Allantoate. (S)-Allantoin + H2O <=> Allantoate (R02425, EC 3.5.2.5). Catalysed by allantoinase: Bcenmc03_1987.
- Allantoate <=> (S)-Ureidoglycolate + Urea. Allantoate + H2O <=> (S)-Ureidoglycolate + Urea (R02422, EC 3.5.3.4). Catalysed by allantoicase: Bcenmc03_0614, Bcenmc03_1985.
- Urea <=> HCO3- + Ammonia. Urea + 2 H2O <=> HCO3- + 2 Ammonia (R13420, EC 3.5.1.5). Catalysed by urease subunit alpha: Bcenmc03_0870; urease subunit beta: Bcenmc03_0871; urease subunit gamma: Bcenmc03_0872.
- Ammonia <=> L-Glutamine. ATP + L-Glutamate + Ammonia <=> ADP + Orthophosphate + L-Glutamine (R00253, EC 6.3.1.2). Catalysed by glutamine synthetase: Bcenmc03_2167, Bcenmc03_2181, Bcenmc03_3013, Bcenmc03_5385, Bcenmc03_6419.
- (S)-Ureidoglycine <=> (S)-Ureidoglycolate. (S)-Ureidoglycine + H2O <=> (S)-Ureidoglycolate + Ammonia (R05554, EC 3.5.3.26). Catalysed by (S)-ureidoglycine aminohydrolase: Bcenmc03_4827.
- (S)-Allantoin <=> (R)(-)-Allantoin (R03925, EC 5.1.99.3). Catalysed by allantoin racemase: Bcenmc03_1988, Bcenmc03_3495.
- Urate <=> 5-Hydroxyisourate. Urate + NADH + H+ + Oxygen <=> 5-Hydroxyisourate + NAD+ + H2O (R09514, EC 1.14.13.113). Catalysed by FAD-dependent urate hydroxylase: Bcenmc03_3939.
- Acrylic acid <=> Acrylamide. Acrylic acid + Ammonia <=> Acrylamide + H2O (R05551, EC 3.5.1.4). Catalysed by amidase: Bcenmc03_0257, Bcenmc03_3230, Bcenmc03_3908, Bcenmc03_4006, Bcenmc03_5611, Bcenmc03_5675.
- Acrylamide <=> Acrylonitrile. Acrylamide <=> Acrylonitrile + H2O (R05379, EC 4.2.1.84). Catalysed by nitrile hydratase subunit alpha: Bcenmc03_3233; nitrile hydratase subunit beta: Bcenmc03_3234.
- O-Succinyl-L-homoserine + Hydrogen sulfide <=> L-Homocysteine + Succinate (R01288, EC 2.5.1.-). Catalysed by O-succinylhomoserine sulfhydrylase: Bcenmc03_3562.
- Hydrogen sulfide <=> Polysulfide. n Hydrogen sulfide + n Quinone <=> Polysulfide + n Hydroquinone (R10152, EC 1.8.5.4). Catalysed by sulfide:quinone oxidoreductase: Bcenmc03_1762.
- 3-Oxoadipate <=> 2-Maleylacetate. 3-Oxoadipate + NAD+ <=> 2-Maleylacetate + NADH + H+ (R02988, EC 1.3.1.32). Catalysed by maleylacetate reductase: Bcenmc03_1325, Bcenmc03_4085.
- 3-Oxoadipate <=> 2-Maleylacetate. 3-Oxoadipate + NADP+ <=> 2-Maleylacetate + NADPH + H+ (R02989, EC 1.3.1.32). Catalysed by maleylacetate reductase: Bcenmc03_1325, Bcenmc03_4085.
- Methanethiol <=> Hydrogen sulfide. Methanethiol + Oxygen + H2O <=> Hydrogen sulfide + Formaldehyde + Hydrogen peroxide (R01851, EC 1.8.3.4). Catalysed by methanethiol oxidase: Bcenmc03_2597.
- Thiosulfate <=> Sulfite. Thiosulfate + Cyanide ion <=> Sulfite + Thiocyanate (R01931, EC 2.8.1.1). Catalysed by thiosulfate/3-mercaptopyruvate sulfurtransferase: Bcenmc03_3652.
- D-Glucose 1-phosphate <=> UDP-glucose. UTP + D-Glucose 1-phosphate <=> Diphosphate + UDP-glucose (R00289, EC 2.7.7.9). Catalysed by UTP--glucose-1-phosphate uridylyltransferase: Bcenmc03_1418, Bcenmc03_3552.
- UDP-glucose <=> UDP-glucuronate. UDP-glucose + H2O + 2 NAD+ <=> UDP-glucuronate + 2 NADH + 2 H+ (R00286, EC 1.1.1.22). Catalysed by UDPglucose 6-dehydrogenase: Bcenmc03_1010, Bcenmc03_3703.
- O-Phospho-L-serine <=> L-Serine. O-Phospho-L-serine + H2O <=> L-Serine + Orthophosphate (R00582, EC 3.1.3.3). Catalysed by phosphoserine phosphatase: Bcenmc03_1803.
- (R)-Lactate <=> Pyruvate. (R)-Lactate + NAD+ <=> Pyruvate + NADH + H+ (R00704, EC 1.1.1.28). Catalysed by D-lactate dehydrogenase: Bcenmc03_0795.
- Ethanol <=> Acetaldehyde. Ethanol + NADP+ <=> Acetaldehyde + NADPH + H+ (R00746, EC 1.1.1.2). Catalysed by alcohol dehydrogenase (NADP+): Bcenmc03_3120.
- Ethanol <=> Acetaldehyde. Ethanol + NAD+ <=> Acetaldehyde + NADH + H+ (R00754, EC 1.1.1.1). Catalysed by alcohol dehydrogenase: Bcenmc03_4093; S-(hydroxymethyl)glutathione dehydrogenase / alcohol dehydrogenase: Bcenmc03_2628; alcohol dehydrogenase, propanol-preferring: Bcenmc03_5867.
- D-Fructose 1-phosphate <=> Glycerone phosphate. D-Fructose 1-phosphate <=> Glycerone phosphate + D-Glyceraldehyde (R02568, EC 4.1.2.13). Catalysed by fructose-bisphosphate aldolase, class II: Bcenmc03_2655.
- alpha-D-Glucose <=> beta-D-Glucose (R01602, EC 5.1.3.3). Catalysed by aldose 1-epimerase: Bcenmc03_0593, Bcenmc03_6331, Bcenmc03_7038.
- D-Glucono-1,5-lactone <=> D-Gluconic acid. D-Glucono-1,5-lactone + H2O <=> D-Gluconic acid (R01519, EC 3.1.1.17). Catalysed by gluconolactonase: Bcenmc03_4874.
- beta-D-Glucose <=> beta-D-Glucose 6-phosphate. ATP + beta-D-Glucose <=> ADP + beta-D-Glucose 6-phosphate (R01600, EC 2.7.1.2). Catalysed by glucokinase: Bcenmc03_0926.
- alpha-D-Glucose <=> alpha-D-Glucose 6-phosphate. ATP + alpha-D-Glucose <=> ADP + alpha-D-Glucose 6-phosphate (R01786, EC 2.7.1.2). Catalysed by glucokinase: Bcenmc03_0926.
- D-Glucose 1-phosphate <=> alpha-D-Glucose 6-phosphate (R00959, EC 5.4.2.2). Catalysed by phosphomannomutase / phosphoglucomutase: Bcenmc03_0863.
- Butanoyl-CoA <=> Crotonoyl-CoA. Butanoyl-CoA + NAD+ <=> Crotonoyl-CoA + NADH + H+ (R01171, EC 1.3.1.44). Catalysed by enoyl-[acyl-carrier protein] reductase / trans-2-enoyl-CoA reductase (NAD+): Bcenmc03_4815.
- myo-Inositol <=> 2,4,6/3,5-Pentahydroxycyclohexanone. myo-Inositol + NAD+ <=> 2,4,6/3,5-Pentahydroxycyclohexanone + NADH + H+ (R01183, EC 1.1.1.18). Catalysed by myo-inositol 2-dehydrogenase / D-chiro-inositol 1-dehydrogenase: Bcenmc03_1406, Bcenmc03_2715.
- 2,4,6/3,5-Pentahydroxycyclohexanone <=> 3D-3,5/4-Trihydroxycyclohexane-1,2-dione. 2,4,6/3,5-Pentahydroxycyclohexanone <=> 3D-3,5/4-Trihydroxycyclohexane-1,2-dione + H2O (R02782, EC 4.2.1.44). Catalysed by inosose dehydratase: Bcenmc03_1399, Bcenmc03_1407.
- 3D-3,5/4-Trihydroxycyclohexane-1,2-dione <=> 5-Deoxy-D-glucuronate. 3D-3,5/4-Trihydroxycyclohexane-1,2-dione + H2O <=> 5-Deoxy-D-glucuronate (R08603, EC 3.7.1.22). Catalysed by 3D-(3,5/4)-trihydroxycyclohexane-1,2-dione acylhydrolase (decyclizing): Bcenmc03_1400.
- 5-Deoxy-D-glucuronate <=> 2-Deoxy-5-keto-D-gluconic acid (R08503, EC 5.3.1.30). Catalysed by 5-deoxy-glucuronate isomerase: Bcenmc03_1398.
- 2-Deoxy-5-keto-D-gluconic acid <=> 2-Deoxy-5-keto-D-gluconic acid 6-phosphate. 2-Deoxy-5-keto-D-gluconic acid + ATP <=> 2-Deoxy-5-keto-D-gluconic acid 6-phosphate + ADP (R05661, EC 2.7.1.92). Catalysed by 5-dehydro-2-deoxygluconokinase: Bcenmc03_1401.
- Benzoyl phosphate <=> Benzoate. Benzoyl phosphate + H2O <=> Benzoate + Orthophosphate (R01421, EC 3.6.1.7). Catalysed by acylphosphatase: Bcenmc03_4724.
- Pyridoxine <=> Pyridoxal. Pyridoxine + NADP+ <=> Pyridoxal + NADPH + H+ (R01708, EC 1.1.1.65). Catalysed by pyridoxine 4-dehydrogenase: Bcenmc03_3959.
- Pyridoxamine <=> Pyridoxal. Pyridoxamine + H2O + Oxygen <=> Pyridoxal + Ammonia + Hydrogen peroxide (R01710, EC 1.4.3.5). Catalysed by pyridoxamine 5'-phosphate oxidase: Bcenmc03_2592, Bcenmc03_4018.
- Pyridoxine <=> Pyridoxal. Pyridoxine + Oxygen <=> Pyridoxal + Hydrogen peroxide (R01711, EC 1.4.3.5). Catalysed by pyridoxamine 5'-phosphate oxidase: Bcenmc03_2592, Bcenmc03_4018.
